pseudo reaction in an organism or community that the file does not name
Subsystem of Model Exported from COBRA Toolbox (emilpaulitz/PCM), a genome-scale metabolic model of an organism or community that the file does not name. It holds 15 reactions.

1. PigmentPool (biomass) (PigmentPool)
   0.1305 beta-Carotene + [PR010401] Chlorophyll_a + 0.3212 [PR010401] Chlorophyll_b + 0.0112 Zeaxanthin + 0.0112 Antheraxanthin + 0.1497 Lutein + 0.0596 neoxanthin + 0.0112 Violaxanthin + 0.1 epsilon-Carotene + 0.1 7,8-Dihydro-beta-carotene + 0.1 (3Z)-Phytochromobilin => Pigments  (chloroplast)

2. BiomassRxn (biomass) (BiomassRxn)
   5 H2O, water + 10 Adenosine 5-triphosphate + NAD+ + 6 NADPH + 2.5 O2, oxygen + Glucose + 5 H+, proton + Pigments + Proteins + Lipid + Starch, X+5 glucose units + Secondary metabolites and precursors prod. in chloroplast + Nucleotides lump metabolite => 5 NADP+ + 10 Adenosine 5-diphosphate + 10 Orthophosphate  (chloroplast)

3. ProteinPool (biomass) (ProteinPool)
   0.252 L-Glutamyl-tRNA(Glu) + 0.301 L-Alanyl-tRNA + 0.262 L-Arginyl-tRNA(Arg) + 0.073 L-Cysteinyl-tRNA(Cys) + 0.267 Glycyl-tRNA(Gly) + 0.341 L-Seryl-tRNA(Ser) + 0.225 L-Lysyl-tRNA + 0.094 L-Methionyl-tRNA + 0.162 L-Asparaginyl-tRNA(Asn) + 0.194 L-Isoleucyl-tRNA(Ile) + 0.257 L-Valyl-tRNA(Val) + 0.209 L-Aspartyl-tRNA(Asp) + 0.105 L-Tyrosyl-tRNA(Tyr) + 0.502 L-Tryptophanyl-tRNA(Trp) + 0.122 L-Prolyl-tRNA(Pro) + 0.147 Glutaminyl-tRNA + 0.094 L-Histidyl-tRNA(His) + 0.377 L-Leucyl-tRNA + 0.156 L-Phenylalanyl-tRNA(Phe) + 0.192 L-Threonyl-tRNA(Thr) => 0.252 tRNA(Glu) + Proteins + 0.301 tRNA(Ala) + 0.262 tRNA(Arg) + 0.073 tRNA(Cys) + 0.267 tRNA(Gly) + 0.341 tRNA(Ser) + 0.225 tRNA(Lys) + 0.094 tRNA(Met) + 0.162 tRNA(Asn) + 0.194 tRNA(Ile) + 0.257 tRNA(Val) + 0.209 tRNA(Asp) + 0.105 tRNA(Tyr) + 0.502 tRNA(Trp) + 0.122 tRNA(Pro) + 0.147 tRNA(Gln) + 0.094 tRNA(His) + 0.377 tRNA(Leu) + 0.156 tRNA(Phe) + 0.192 tRNA(Thr)  (chloroplast)

4. Magnesium Exchange (t_ExMg)
   Magnesium_cation [cytosol] <=> Magnesium_cation [chloroplast]

5. Convert general glucose to alpha-glucose (glc_a_conv_h)
   Glucose => alpha-D-Glucose  (chloroplast)

6. Convert general glucose to beta-glucose (glc_b_conv_h)
   Glucose => beta-D-Glucose  (chloroplast)

7. ATP pyrophosphohydrolase (R00087), EC 3.1.4.1, 3.6.1.8, 3.6.1.9
   H2O, water + Adenosine 5-triphosphate => Diphosphate, Pyrophosphate + Adenosine 5-monophosphate + H+, proton  (chloroplast)
   Rhea 14245, 14246; KEGG R00087; MetaNetX MNXR145807

8. NADPH:NAD+ oxidoreductase (R00112), EC 1.6.1.1, 1.6.1.2, 1.6.1.3
   NAD+ + NADPH <=> NADH + NADP+  (chloroplast)
   Rhea 11692, 11693; KEGG R00112; MetaNetX MNXR101898

9. nucelotidePool (biomass) (nucleotidePool)
   0.31 dATP + 0.18 dGTP + 0.16 dTTP + 0.19 dCTP + 0.16 dUTP <=> Nucleotides lump metabolite  (chloroplast)

10. Pool for B6 vitamers (b6Pool)
   Pyridoxamine phosphate + Pyridoxal phosphate + Pyridoxine phosphate + Pyridoxine + Pyridoxal + Pyridoxamine <=> B6 vitamers  (chloroplast)

11. precursorPool (biomass) (precursorPool)
   0.1 Glutathione [chloroplast] + 0.1 5,6,7,8-Tetrahydrofolate [chloroplast] + 0.1 Geranyl_diphosphate [chloroplast] + 0.1 Geranylgeranyl_diphosphate [chloroplast] + 0.1 Tetrahydropteroyltri-L-glutamate [chloroplast] + 0.1 Plastoquinone-9 [chloroplast] + 0.1 Xanthoxin [cytosol] + 0.1 4-Aminobenzoate; p-ABA [cytosol] + 0.1 trans-Zeatin riboside [cytosol] + 0.1 FMN; Riboflavin-5-phosphate [chloroplast] + 0.1 FAD; Flavin adenine dinucleotide [chloroplast] + 0.1 Riboflavin [cytosol] + 0.1 Thiamin monophosphate [chloroplast] + 0.1 S-Sulfo-L-cysteine [chloroplast] + 0.1 Phylloquinone [chloroplast] + 0.1 Isoprene [chloroplast] + 0.1 Isochorismate [cytosol] + 0.1 Strigol [cytosol] + 0.1 ent-Kaurene [cytosol] + 0.1 alpha-Tocopherol [cytosol] + B6 vitamers [chloroplast] + 0.1 Melatonin precursor export pseudo metabolite [chloroplast] <=> Secondary metabolites and precursors prod. in chloroplast [chloroplast]

Boundary reactions, chloroplast, leaves the system: H+, proton; H2O, water; (2E,4E,6E)-7-Hydroxy-4-methylhepta-2,4,6-trienal; beta-Ionone.